Phenylalanine metabolism in Slackia heliotrinireducens
Subsystem of 84110.0 (lanl/friendlyNets), a genome-scale metabolic model of Slackia heliotrinireducens. It holds 3 reactions and 13 genes.
The model file names no subsystems; reactions are grouped by the subsystem or pathway that their identifiers have in BiGG, VMH, KEGG or MetaCyc, so a group may be only a fragment of its pathway.

reaction | equation | compartment | EC | gene rule | PMID
acetaldehyde:NAD+ oxidoreductase (CoA-acetylating) | Acetaldehyde + NAD + CoA ⇌ NADH + Acetyl-CoA + H+ | cytosol | 1.2.1.10 | VEG98606.1 or VEH03566.1 | -
(S)-3-hydroxyacyl-CoA:NAD+ oxidoreductase | (3S)-3-Hydroxyadipyl-CoA + NAD + 4 H+ ⇌ 3-Oxoadipyl-CoA + NADH | cytosol | 1.1.1.157, 1.1.1.35 | VEG98766.1 | -
L-Phenylalanine:2-oxoglutarate aminotransferase | 2-Oxoglutarate + L-Phenylalanine ⇌ L-Glutamate + Phenylpyruvate | cytosol | 2.6.1.1, 2.6.1.5, 2.6.1.57 | (VEG99128.1 and VEH01009.1) or VEG98690.1 or VEH03297.1 or VEG98746.1 or VEG99126.1 or VEH03493.1 or VEH03297.1 or VEG99627.1 or VEG99523.1 or VEH01626.1 or VEG98690.1 | -